One subsystem of Bacteroides fragilis YCH46 (cgj-tang/MAMBO_MCMC_run), a genome-scale metabolic model of Bacteroides fragilis YCH46: 3 reactions and 7 genes.
The model file names no subsystems; reactions are grouped by the subsystem or pathway that their identifiers have in BiGG, VMH, KEGG or MetaCyc, so a group may be only a fragment of its pathway.

1. D-Fructose 1-phosphate D-glyceraldehyde-3-phosphate-lyase, EC 4.1.2.13
   D-Fructose 1-phosphate ⇌ Dihydroxyacetone phosphate + D-Glyceraldehyde  (cytosol)
   Genes: 6666666.58861.peg.3405

2. GDP-L-fucose synthase, EC 1.1.1.271
   GDP-4-dehydro-6-deoxy-alpha-D-mannose(2-) + H+ + NADPH → GDP-L-fucose(2-) + NADP+  (cytosol)
   Genes: 6666666.58861.peg.1887

3. Alpha-galactosidase (EC 3.2.1.22)
   H2O + mannotriose (beta-1,4) ⇌ D-Galactose + Melibiose  (cytosol)
   Genes: 6666666.58861.peg.4536 or 6666666.58861.peg.1545 or 6666666.58861.peg.607 or 6666666.58861.peg.330 or 6666666.58861.peg.346

Genes: 6666666.58861.peg.3405, 6666666.58861.peg.1887, 6666666.58861.peg.4536, 6666666.58861.peg.1545, 6666666.58861.peg.607, 6666666.58861.peg.330, 6666666.58861.peg.346

Subsystem: Fructose and mannose metabolism